AGORA2 Enterococcus faecalis Fly1: Purine catabolism
Organism: Enterococcus faecalis Fly1
23 reactions and 32 genes.

1. 5aizc decarboxylase, EC 4.1.1.21
   5-amino-1-(5-phospho-D-ribosyl)imidazole-4-carboxylate + H+ → 5-amino-1-(5-phospho-D-ribosyl)imidazole + CO2  (cytosol)
   Genes: (EFKG_RS13785 and (EFKG_RS12325 or EFKG_RS13790)) or (EFKG_RS12325 or EFKG_RS13790) or EFKG_RS13785 or WP_002355450.1

2. 5-Hydroxyisourate amidohydrolase
   5-Hydroxyisourate + H2O ⇌ 5-Hydroxy-2-oxo-4-ureido-2,5-dihydro-1H-imidazole-5-carboxylate + H+  (cytosol)
   Genes: EFKG_RS14135 or WP_002376039.1 or WP_002366770.1

3. 2-oxo-4-hydroxy-4-carboxy-5-ureidoimidazoline decarboxylase, EC 4.1.1.97
   5-Hydroxy-2-oxo-4-ureido-2,5-dihydro-1H-imidazole-5-carboxylate + H+ → Allantoin + CO2  (cytosol)
   Genes: WP_002376230.1

4. allantoinase, EC 3.5.2.5
   Allantoin + H2O → allantoate + H+  (cytosol)
   Genes: EFKG_RS05445

5. Adenosine Deaminase, EC 3.5.4.4
   Adenosine + H2O + H+ → Inosine + Ammonium  (cytosol)
   Genes: WP_002376372.1 or EFKG_RS09520

6. Purine-Nucleoside Phosphorylase (Inosine), EC 2.4.2.1, 2.4.2.15
   Inosine + phosphate ⇌ Hypoxanthine + alpha-D-Ribose 1-phosphate  (cytosol)
   Genes: (EFKG_RS09585 or EFKG_RS09580) or (WP_002356180.1 or WP_002359338.1)

7. Purine-Nucleoside Phosphorylase (Deoxyinosine), EC 2.4.2.1, 2.4.2.4
   Deoxyinosine + phosphate ⇌ 2-Deoxy-D-ribose 1-phosphate + Hypoxanthine  (cytosol)
   Genes: (EFKG_RS09580 or EFKG_RS09585) or (WP_002359338.1 or WP_002356180.1)

8. Purine-Nucleoside Phosphorylase (Deoxyadenosine), EC 2.4.2.1
   2-deoxyadenosine + phosphate ⇌ 2-Deoxy-D-ribose 1-phosphate + Adenine  (cytosol)
   Genes: (EFKG_RS09585 or EFKG_RS09580) or (WP_002356180.1 or WP_002359338.1)

9. Purine-Nucleoside Phosphorylase (Deoxyguanosine), EC 2.4.2.1, 2.4.2.4
   Deoxyguanosine + phosphate ⇌ 2-Deoxy-D-ribose 1-phosphate + Guanine  (cytosol)
   Genes: (EFKG_RS09585 or EFKG_RS09580) or (WP_002359338.1 or WP_002356180.1)

10. Guanine Deaminase, EC 3.5.4.3
   Guanine + H2O + H+ → Ammonium + Xanthine  (cytosol)
   Genes: WP_002376716.1 or (EFKG_RS09520 or WP_002376372.1)

11. Xanthine hydrolysis
   H2O + Xanthine ⇌ 5-Ureido-4-imidazole carboxylate + H+  (cytosol)
   Genes: EFKG_RS08655 or EFKG_RS05515

12. 5-Ureido-4-imidazole carboxylate hydrolase
   5-Ureido-4-imidazole carboxylate + H2O + 2 H+ ⇌ 4-Amino-5-imidazolecarboxylic acid + CO2 + Ammonium  (cytosol)
   Genes: WP_002364800.1 or EFKG_RS07250

13. xanthine phosphoribosyltransferase, EC 2.4.2.22, 2.4.2.8
   5-Phospho-alpha-D-ribose 1-diphosphate + Xanthine → Diphosphate + Xanthosine 5-phosphate  (cytosol)
   Genes: (WP_002356260.1 or EFKG_RS0103805) or (WP_002356804.1 or EFKG_RS12310)

14. Xanthine:NAD+ Oxidoreductase, EC 1.17.1.4
   H2O + NAD+ + Xanthine → H+ + NADH + Urate  (cytosol)
   Genes: EFKG_RS11190 and EFKG_RS11190 and unknown gene

15. Urate-3-ribonucleoside:orthophosphate D-ribosyltransferase
   phosphate + Urate-3-ribonucleoside ⇌ alpha-D-Ribose 1-phosphate + Urate  (cytosol)
   Genes: EFKG_RS09530 or WP_002356165.1

16. Purine nucleoside:orthophosphate ribosyltransferase
   Nebularine + phosphate ⇌ Purine + alpha-D-Ribose 1-phosphate  (cytosol)
   Genes: WP_002359338.1 or WP_002356180.1

17. Purine-Nucleoside Phosphorylase (Guanosine), EC 2.4.2.1, 2.4.2.15
   Guanosine + phosphate ⇌ Guanine + alpha-D-Ribose 1-phosphate  (cytosol)
   Genes: (EFKG_RS09580 or EFKG_RS09585) or (WP_002356180.1 or WP_002359338.1)

18. adenosine hydrolase, EC 3.2.2.8
   Adenosine + H2O → Adenine + D-ribose  (cytosol)
   Genes: EFKG_RS13310 or WP_002376589.1

19. N-Formiminoglycine hydroxylase
   N-Formimidoylglycine ⇌ 4-Imidazolone + H2O + H+  (cytosol)
   Genes: EFKG_RS08655 or EFKG_RS05515

20. 5-Nucleotidase (IMP), EC 3.1.3.5, 3.1.3.99
   H2O + IMP → Inosine + phosphate  (cytosol)
   Genes: WP_025187195.1 or EFKG_RS09260

21. Ureidoglycine aminohydrolase, EC 3.5.3.26
   H2O + Ureidoglycine ⇌ Ammonium + (-)-Ureidoglycolate  (cytosol)
   Genes: WP_002364800.1 or EFKG_RS07250

22. ureidoglycolate dehydrogenase, EC 1.1.1.154
   NAD+ + (-)-Ureidoglycolate → H+ + NADH + Oxalureate  (cytosol)
   Genes: WP_002413499.1 or WP_002413499.1

23. (S)-urdglyc[c]:nad[c]P+ oxidoreductase, EC 1.1.1.154
   NADP+ + (-)-Ureidoglycolate ⇌ H+ + NADPH + Oxalureate  (cytosol)
   Genes: WP_002413499.1 or WP_002413499.1